Cysteine Metabolism in an organism or community that the file does not name
Subsystem of iRH830_sap_KO_aspta.smbl (St659/SodalisFBAEvolution), a genome-scale metabolic model of an organism or community that the file does not name. It holds 11 reactions.
The model file names no subsystems; reactions are grouped by the subsystem or pathway that their identifiers have in BiGG, VMH, KEGG or MetaCyc, so a group may be only a fragment of its pathway.

- D-Cysteine + H2O => Hydrogen sulfide + Ammonium + Pyruvate in the cytosol. D-cysteine desulfhydrase (EC 4.4.1.15), no gene assigned.
- O-Acetyl-L-serine + Hydrogen sulfide => Acetate + L-Cysteine + H+ in the cytosol. Cysteine synthase (EC 2.5.1.47, 2.5.1.65), no gene assigned.
- 3-Sulfino-L-alanine + 2 H+ => L-Alanine + Sulfur dioxide in the cytosol. L-cysteine sulfinic acid desulfurase (EC 4.1.1.12, 4.4.1.1), no gene assigned.
- Hydrogen cyanide + Mercaptopyruvate => H+ + Pyruvate + Thiocyanate in the cytosol. 3-mercaptopyruvate sulfurtransferase (EC 2.8.1.2), no gene assigned.
- ATP C10H12N5O13P3 + GTP C10H12N5O14P3 + H2O + Sulfate => Adenosine 5'-phosphosulfate + GDP C10H12N5O11P2 + Phosphate + Diphosphate in the cytosol. Sulfate adenyltransferase (EC 2.7.7.4), no gene assigned.
- Adenosine 5'-phosphosulfate + ATP C10H12N5O13P3 => ADP C10H12N5O10P2 + H+ + 3'-Phosphoadenylyl sulfate in the cytosol. Adenylyl-sulfate kinase (EC 2.7.1.25), no gene assigned.
- 3'-Phosphoadenylyl sulfate + Reduced thioredoxin => 2 H+ + Adenosine 3',5'-bisphosphate + Sulfite + Oxidized thioredoxin in the cytosol. Phosphoadenylyl-sulfate reductase (thioredoxin) (EC 1.8.4.8), no gene assigned.
- H2O + Adenosine 3',5'-bisphosphate => AMP C10H12N5O7P + Phosphate in the cytosol. 3',5'-bisphosphate nucleotidase (EC 3.1.3.7, 3.1.3.97), no gene assigned.
- 5 H+ + 3 Nicotinamide adenine dinucleotide phosphate - reduced + Sulfite => 3 H2O + Hydrogen sulfide + 3 Nicotinamide adenine dinucleotide phosphate in the cytosol. Sulfite reductase (NADPH2) (EC 1.8.1.2), no gene assigned.
- Glutaredoxin (reduced) + 3'-Phosphoadenylyl sulfate => Glutaredoxin (oxidized) + 2 H+ + Adenosine 3',5'-bisphosphate + Sulfite in the cytosol. Phosphoadenylyl-sulfate reductase (glutaredoxin) (EC 1.8.4.8), no gene assigned.
- Acetyl-CoA + L-Serine <=> O-Acetyl-L-serine + Coenzyme A in the cytosol. Serine O-acetyltransferase (EC 2.3.1.30), no gene assigned.